One subsystem of filtered-Reactions.tbl (DriesClose/Validation-PaRMMoSaHN), a genome-scale metabolic model of an organism or community that the file does not name: 4 reactions and 4 genes.

1. 5-aminolevulinate hydro-lyase (adding 5-aminolevulinate and cyclizing; porphobilinogen-forming), EC 4.2.1.24
   2 5-Aminolevulinate → 2 H2O + H+ + Porphobilinogen  (cytosol)
   Genes: EGBHEG_20135

2. porphobilinogen:(4-[2-carboxyethyl]-3-[carboxymethyl]pyrrol-2-yl)methyltransferase (hydrolysing), EC 2.5.1.61, 4.3.1.8
   H2O + 4 Porphobilinogen → 4 NH3 + Hydroxymethylbilane  (cytosol)
   Genes: EGBHEG_20120

3. Hydroxymethylbilane hydro-lyase(cyclizing), EC 4.2.1.75
   Hydroxymethylbilane ⇌ H2O + UroporphyrinogenIII  (cytosol)
   Genes: EGBHEG_20125

4. L-Glutamate:tRNA(Glu) ligase (AMP-forming), EC 6.1.1.17
   ATP + L-Glutamate + tRNA-Glu → PPi + H+ + AMP + L-Glutamyl-tRNA-Glu  (cytosol)
   Genes: EGBHEG_20645

Genes: EGBHEG_20135, EGBHEG_20120, EGBHEG_20125, EGBHEG_20645

Subsystem: tetrapyrrole biosynthesis I (from glutamate)